Lactobacillus sp. UMNPBX12 (Tjmoutinho/Lactobacillus): D-Glutamine and D-glutamate metabolism
Organism: Lactobacillus sp. UMNPBX12
3 reactions and 3 genes.
The model file names no subsystems; reactions are grouped by the subsystem or pathway that their identifiers have in BiGG, VMH, KEGG or MetaCyc, so a group may be only a fragment of its pathway.

- L-Glutamate <=> D-Glutamate in the cytosol. glutamate racemase (EC 5.1.1.3), encoded by 2042035_._3_._peg_._208 or 2042035_._3_._peg_._1169.
- ATP + D-Glutamate + UDP-N-acetylmuramoyl-L-alanine => ADP + Phosphate + H+ + UDP-N-acetylmuramoyl-L-alanyl-D-glutamate in the cytosol. UDP-N-acetylmuramoyl-L-alanine:D-glutamate ligase(ADP-forming) (EC 6.3.2.9), encoded by 2042035_._3_._peg_._1123.
- ATP + L-Alanine + UDP-MurNAc => ADP + Phosphate + H+ + UDP-N-acetylmuramoyl-L-alanine in the cytosol. UDP-N-acetylmuramate:L-alanine ligase (ADP-forming) (EC 6.3.2.8), no gene assigned.

Genes: 2042035_._3_._peg_._1123, 2042035_._3_._peg_._208, 2042035_._3_._peg_._1169